iYali_411 (rhto-GEM): Phenylalanine, tyrosine and tryptophan biosynthesis
Organism: Yarrowia lipolytica
35 reactions and 20 genes.

1. 2-deoxy-D-arabino-heptulosonate 7-phosphate synthetase (y000020), EC 2.5.1.54
   D-erythrose 4-phosphate + H2O + phosphoenolpyruvate → 7-phospho-2-dehydro-3-deoxy-D-arabino-heptonic acid + phosphate  (mitochondrion)
   Genes: YALI0B20020g or YALI0C06952g

2. 3-deoxy-D-arabino-heptulosonate 7-phosphate synthetase (y000042), EC 2.5.1.54
   D-erythrose 4-phosphate + H2O + phosphoenolpyruvate → 7-phospho-2-dehydro-3-deoxy-D-arabino-heptonic acid + phosphate  (cytoplasm)
   Genes: YALI0B20020g or YALI0C06952g
   Evidence: PMID 2880280
   Note: Reaction included due to orthology and bidirectional BLAST with S. cerevisiae gene, added by getModelFromHomology

3. 3-dehydroquinate synthase (y000040), EC 1.1.1.25, 2.5.1.19, 2.7.1.71, 4.2.1.10, 4.2.3.4
   7-phospho-2-dehydro-3-deoxy-D-arabino-heptonic acid → 3-dehydroquinate + phosphate  (cytoplasm)
   Genes: YALI0F12639g
   Evidence: PMID 6355828
   Note: Reaction included due to orthology and bidirectional BLAST with S. cerevisiae gene, added by getModelFromHomology

4. 3-dehydroquinate dehydratase (y000039), EC 1.1.1.25, 2.5.1.19, 2.7.1.71, 4.2.1.10, 4.2.3.4
   3-dehydroquinate → 3-dehydroshikimate + H2O  (cytoplasm)
   Genes: YALI0F12639g
   Note: Reaction included due to orthology and bidirectional BLAST with S. cerevisiae gene, added by getModelFromHomology

5. shikimate dehydrogenase (y000996), EC 1.1.1.25, 2.5.1.19, 2.7.1.71, 4.2.1.10, 4.2.3.4
   3-dehydroshikimate + H+ + NADPH → NADP(+) + shikimate  (cytoplasm)
   Genes: YALI0F12639g
   Evidence: PMID 6355828
   Note: Reaction included due to orthology and bidirectional BLAST with S. cerevisiae gene, added by getModelFromHomology

6. prephenate dehydrogenase (NADP) (y000939), EC 1.3.1.13
   NADP(+) + prephenate → 3-(4-hydroxyphenyl)pyruvate + CO2 + NADPH  (cytoplasm)
   Genes: YALI0F17644g
   Evidence: PMID 2697638
   Note: Reaction included due to orthology and bidirectional BLAST with S. cerevisiae gene, added by getModelFromHomology

7. tyrosine transaminase (y001063), EC 2.6.1.39, 2.6.1.57
   3-(4-hydroxyphenyl)pyruvate + L-glutamate ⇌ 2-oxoglutarate + L-tyrosine  (cytoplasm)
   Genes: YALI0E20977g
   Evidence: PMID 9491082, 9491083
   Note: Reaction included due to orthology and bidirectional BLAST with S. cerevisiae gene, added by getModelFromHomology

8. 2-aminoadipate transaminase (y000018), EC 2.6.1.39, 2.6.1.57, 2.6.1.7
   2-oxoadipic acid + L-glutamate ⇌ 2-oxoglutarate + L-2-aminoadipate  (cytoplasm)
   Genes: YALI0E08360g or YALI0E20977g or YALI0E28787g
   Evidence: PMID 10714900, 19342587
   Note: Reaction included due to orthology and bidirectional BLAST with S. cerevisiae gene, added by getModelFromHomology

9. aspartate transaminase (y000216), EC 2.6.1.1
   2-oxoglutarate + L-aspartate ⇌ L-glutamate + oxaloacetate  (cytoplasm)
   Genes: YALI0B02178g or YALI0F29337g
   Evidence: PMID 1859361
   Note: Reaction included due to bidirectional BLAST with S. cerevisiae gene, added by getModelFromHomology

10. histidinol-phosphate transaminase (y000538), EC 2.6.1.9
   3-(imidazol-4-yl)-2-oxopropyl dihydrogen phosphate + L-glutamate → 2-oxoglutarate + L-histidinol phosphate  (cytoplasm)
   Genes: YALI0E01254g
   Note: Reaction included due to orthology and bidirectional BLAST with S. cerevisiae gene, added by getModelFromHomology

11. L-erythro-4-hydroxyglutamate:2-oxoglutarate aminotransferase (y000681), EC 2.6.1.1
   2-oxoglutarate + erythro-4-hydroxy-L-glutamic acid → L-glutamate + 4-hydroxy-2-oxoglutarate  (cytoplasm)
   Genes: YALI0B02178g or YALI0F29337g
   Note: Reaction included due to bidirectional BLAST with S. cerevisiae gene, added by getModelFromHomology

12. phenylalanine transaminase (y000851), EC 2.6.1.39, 2.6.1.57
   2-oxoglutarate + L-phenylalanine ⇌ keto-phenylpyruvate + L-glutamate  (cytoplasm)
   Genes: YALI0E20977g
   Evidence: PMID 9491082, 9491083
   Note: Reaction included due to orthology and bidirectional BLAST with S. cerevisiae gene, added by getModelFromHomology

13. phenylalanine transaminase (y002117), EC 2.6.1.57, 2.6.1.7
   L-phenylalanine + pyruvate ⇌ keto-phenylpyruvate + L-alanine  (cytoplasm)
   Genes: YALI0C05258g
   Evidence: PMID 9491082, 9491083
   Note: Reaction included due to orthology with S. cerevisiae gene, added by getModelFromHomology

14. tryptophan transaminase (y002118), EC 2.6.1.57, 2.6.1.7
   keto-phenylpyruvate + L-tryptophan → indole-3-pyruvate + L-phenylalanine  (cytoplasm)
   Genes: YALI0C05258g
   Evidence: PMID 9491082, 9491083
   Note: Reaction included due to orthology with S. cerevisiae gene, added by getModelFromHomology

15. tyrosine transaminase (y002119), EC 2.6.1.57, 2.6.1.7
   3-(4-hydroxyphenyl)pyruvate + L-alanine ⇌ L-tyrosine + pyruvate  (cytoplasm)
   Genes: YALI0C05258g
   Evidence: PMID 9491082, 9491083
   Note: Reaction included due to orthology with S. cerevisiae gene, added by getModelFromHomology

16. tryptophan transaminase (y001056), EC 2.6.1.39, 2.6.1.57
   2-oxoglutarate + L-tryptophan → indole-3-pyruvate + L-glutamate  (cytoplasm)
   Genes: YALI0E20977g
   Evidence: PMID 9491082, 9491083
   Note: Reaction included due to orthology and bidirectional BLAST with S. cerevisiae gene, added by getModelFromHomology

17. 4-hydroxyphenylpyruvate dioxygenase (y300035), EC 1.13.11.27
   3-(4-hydroxyphenyl)pyruvate + oxygen → CO2 + homogentisate  (cytoplasm)
   Genes: YALI0B21846g
   Note: Manual curation from iYali4

18. homogentisate 1,2-dioxygenase (y300036), EC 1.13.11.5
   oxygen + homogentisate → H+ + 4-maleyl-acetoacetate  (cytoplasm)
   Note: Manual curation from iYali4

19. maleylacetoacetate isomerase (y300037), EC 5.2.1.2
   4-maleyl-acetoacetate ⇌ 4-fumaryl-acetoacetate  (cytoplasm)
   Note: Manual curation from iYali4

20. fumarylacetoacetase (y300038), EC 3.7.1.2
   H2O + 4-fumaryl-acetoacetate → fumarate + H+ + acetoacetate  (cytoplasm)
   Note: Manual curation from iYali4

21. shikimate kinase (y000997), EC 1.1.1.25, 2.5.1.19, 2.7.1.71, 4.2.1.10, 4.2.3.4
   ATP + shikimate → 3-phosphoshikimic acid + ADP + H+  (cytoplasm)
   Genes: YALI0F12639g
   Evidence: PMID 6355828
   Note: Reaction included due to orthology and bidirectional BLAST with S. cerevisiae gene, added by getModelFromHomology

22. 3-phosphoshikimate 1-carboxyvinyltransferase (y000065), EC 1.1.1.25, 2.5.1.19, 2.7.1.71, 4.2.1.10, 4.2.3.4
   3-phosphoshikimic acid + phosphoenolpyruvate → 5-O-(1-carboxyvinyl)-3-phosphoshikimic acid + phosphate  (cytoplasm)
   Genes: YALI0F12639g
   Evidence: PMID 6355828
   Note: Reaction included due to orthology and bidirectional BLAST with S. cerevisiae gene, added by getModelFromHomology

23. chorismate synthase (y000279), EC 4.2.3.5
   5-O-(1-carboxyvinyl)-3-phosphoshikimic acid → chorismate + phosphate  (cytoplasm)
   Genes: YALI0D17930g
   Evidence: PMID 8971708
   Note: Reaction included due to orthology and bidirectional BLAST with S. cerevisiae gene, added by getModelFromHomology

24. anthranilate synthase (y000203), EC 4.1.3.27
   chorismate + L-glutamine → anthranilate + H+ + L-glutamate + pyruvate  (cytoplasm)
   Genes: YALI0E14751g and YALI0D11110g
   Evidence: PMID 8001582
   Note: Reaction included due to orthology and bidirectional BLAST with S. cerevisiae gene, added by getModelFromHomology

25. anthranilate phosphoribosyltransferase (y000202), EC 2.4.2.18
   anthranilate + PRPP → diphosphate + N-(5-phospho-beta-D-ribosyl)anthranilate  (cytoplasm)
   Genes: YALI0D27170g
   Note: Reaction included due to orthology and bidirectional BLAST with S. cerevisiae gene, added by getModelFromHomology

26. phosphoribosylanthranilate isomerase (y000913), EC 5.3.1.24
   N-(5-phospho-beta-D-ribosyl)anthranilate → 1-(2-carboxyphenylamino)-1-deoxy-D-ribulose 5-phosphate  (cytoplasm)
   Genes: YALI0B07667g
   Evidence: PMID 348687
   Note: Reaction included due to bidirectional BLAST with S. cerevisiae gene, added by getModelFromHomology

27. indole-3-glycerol-phosphate synthase (y000566), EC 4.1.1.48, 4.1.3.27
   1-(2-carboxyphenylamino)-1-deoxy-D-ribulose 5-phosphate + H+ → 1-C-(indol-3-yl)glycerol 3-phosphate + CO2 + H2O  (cytoplasm)
   Genes: YALI0D11110g
   Evidence: PMID 6323449
   Note: Reaction included due to orthology and bidirectional BLAST with S. cerevisiae gene, added by getModelFromHomology

28. tryptophan synthase (indoleglycerol phosphate) (y001055), EC 4.2.1.20
   1-C-(indol-3-yl)glycerol 3-phosphate + L-serine → glyceraldehyde 3-phosphate + H2O + L-tryptophan  (cytoplasm)
   Genes: YALI0F24893g
   Evidence: PMID 6342605
   Note: Reaction included due to orthology and bidirectional BLAST with S. cerevisiae gene, added by getModelFromHomology

29. chorismate mutase (y000278), EC 5.4.99.5
   chorismate → prephenate  (cytoplasm)
   Genes: YALI0E17479g
   Evidence: PMID 3027508
   Note: Reaction included due to orthology and bidirectional BLAST with S. cerevisiae gene, added by getModelFromHomology

30. prephenate dehydratase (y000938), EC 4.2.1.51
   H+ + prephenate → CO2 + H2O + keto-phenylpyruvate  (cytoplasm)
   Genes: YALI0B17336g
   Evidence: PMID 7502583
   Note: Reaction included due to orthology with S. cerevisiae gene, added by getModelFromHomology

31. aspartate transaminase (y000217), EC 2.6.1.1
   L-glutamate + oxaloacetate → 2-oxoglutarate + L-aspartate  (mitochondrion)
   Genes: YALI0B02178g or YALI0F29337g
   Evidence: PMID 1482685
   Note: Reaction included due to orthology with S. cerevisiae gene

32. L-erythro-4-hydroxyglutamate:2-oxoglutarate aminotransferase (y000682), EC 2.6.1.1
   2-oxoglutarate + erythro-4-hydroxy-L-glutamic acid → L-glutamate + 4-hydroxy-2-oxoglutarate  (mitochondrion)
   Genes: YALI0B02178g or YALI0F29337g
   Note: Reaction included due to orthology with S. cerevisiae gene

33. aspartate transaminase (y000218), EC 2.6.1.1
   2-oxoglutarate + L-aspartate ⇌ L-glutamate + oxaloacetate  (peroxisome)
   Genes: YALI0B02178g or YALI0F29337g
   Evidence: PMID 9288922
   Note: Reaction included due to bidirectional BLAST with S. cerevisiae gene, added by getModelFromHomology

34. tyrosine transaminase (y001065), EC 2.6.1.1
   3-(4-hydroxyphenyl)pyruvate + L-glutamate → 2-oxoglutarate + L-tyrosine  (peroxisome)
   Genes: YALI0B02178g or YALI0F29337g
   Note: Reaction included due to bidirectional BLAST with S. cerevisiae gene, added by getModelFromHomology

35. L-erythro-4-hydroxyglutamate:2-oxoglutarate aminotransferase (y000683), EC 2.6.1.1
   2-oxoglutarate + erythro-4-hydroxy-L-glutamic acid → 4-hydroxy-2-oxoglutarate + L-glutamate  (peroxisome)
   Genes: YALI0B02178g or YALI0F29337g
   Note: Reaction included due to bidirectional BLAST with S. cerevisiae gene, added by getModelFromHomology

Genes: YALI0E08360g, YALI0E20977g, YALI0E28787g, YALI0B20020g, YALI0C06952g, YALI0F12639g, YALI0D27170g, YALI0E14751g, YALI0D11110g, YALI0B02178g, YALI0F29337g, YALI0E17479g, YALI0D17930g, YALI0E01254g, YALI0B07667g, YALI0B17336g, YALI0F17644g, YALI0F24893g, YALI0C05258g, YALI0B21846g